One subsystem of 1295140.4 (emmamglass/PATHGENN), a genome-scale metabolic model of Haemophilus influenzae CGSHiCZ412602: 18 reactions and 18 genes.
The model file names no subsystems; reactions are grouped by the subsystem or pathway that their identifiers have in BiGG, VMH, KEGG or MetaCyc, so a group may be only a fragment of its pathway.
Gene identifiers with a prefix, such as pfl:PFL_5093, appear to be sequence matches in KEGG and can belong to other species.

- CDP-4-dehydro-3,6-dideoxy-D-glucose + H2O + NAD ⇌ CDP-4-dehydro-6-deoxy-D-glucose + NADH + H+ in the cytosol. CDP-4-dehydro-3,6-dideoxy-D-glucose:NAD+ 3-oxydoreductase (EC 1.17.1.1), encoded by pfl:PFL_5093.
- H2O + NADP + CDP-4-dehydro-3,6-dideoxy-D-glucose ⇌ NADPH + H+ + CDP-4-dehydro-6-deoxy-D-glucose in the cytosol. CDP-4-dehydro-3,6-dideoxy-D-glucose:NADP+ 3-oxydoreductase (EC 1.17.1.1), encoded by pfl:PFL_5093.
- 5-acetamido-3,5-dideoxy-D-glycero-beta-D-galacto-non-2-ulopyranosonate ⇌ Pyruvate + N-Acetyl-D-mannosamine in the cytosol. N-Acetylneuraminate pyruvate-lyase (N-acetyl-D-mannosamine-forming) (EC 4.1.3.3), encoded by hit:NTHI0228.
- N-Acetyl-D-mannosamine + ATP ⇌ N-Acetylmannosamine 6-phosphate + ADP + H+ in the cytosol. ATP:N-acyl-D-mannosamine 6-phosphotransferase (EC 2.7.1.60), encoded by hin:HI0144.
- N-Acetyl-D-glucosamine 6-phosphate ⇌ N-Acetylmannosamine 6-phosphate in the cytosol. N-Acetyl-D-glucosamine 6-phosphate 2-epimerase (EC 5.1.3.9), encoded by hie:R2846_0492.
- Chitobiose + H2O ⇌ 2 N-Acetyl-beta-D-glucosamine in the cytosol. chitobiose N-acetylglucosaminohydrolase (EC 3.2.1.52), encoded by aaxa:NCTC10138_00181 or hia:H733_1478 or gdj:Gdia_1396 or hia:H733_0686.
- ATP + N-Acetyl-beta-D-glucosamine ⇌ N-Acetyl-D-glucosamine 6-phosphate + ADP + H+ in the cytosol. Atp:N-Acetyl-D-Glucosamine 6-Phosphotransferase (EC 2.7.1.59), encoded by hiz:R2866_0407.
- H2O + N-Acetyl-D-glucosamine 6-phosphate ⇌ Acetate + D-Glucosamine phosphate in the cytosol. N-Acetyl-D-glucosamine-6-phosphate amidohydrolase (EC 3.5.1.25), encoded by hia:H733_0024.
- H2O + D-Glucosamine phosphate ⇌ NH3 + 6-O-phosphonato-beta-D-fructofuranose in the cytosol. D-Glucosamine-6-Phosphate Aminohydrolase (Ketol Isomerizing) (EC 3.5.99.6), encoded by hia:H733_0025.
- D-Glucosamine phosphate ⇌ D-Glucosamine1-phosphate in the cytosol. Phosphoglucosamine Mutase (EC 5.4.2.10), encoded by hia:H733_0976.
- D-Glucosamine1-phosphate + Acetyl-CoA → CoA + H+ + N-Acetyl-D-glucosamine1-phosphate in the cytosol. Glucosamine-1-Phosphate N-Acetyltransferase (EC 2.3.1.157), encoded by hiq:CGSHiGG_06470.
- N-Acetyl-D-glucosamine1-phosphate + UTP ⇌ PPi + UDP-N-acetylglucosamine in the cytosol. Udp-N-Acetylglucosamine Diphosphorylase (EC 2.7.7.23), encoded by hiq:CGSHiGG_06470.
- UDP-N-acetylglucosamine + Phosphoenolpyruvate → UDP-N-acetylglucosamine enolpyruvate + Phosphate in the cytosol. Phosphoenolpyruvate:Udp-N-Acetyl-D-Glucosamine 1-Carboxyvinyl-Transferase (EC 2.5.1.7), encoded by hiz:R2866_1319 or mpli:E1742_16830.
- NADP + UDP-MurNAc ⇌ UDP-N-acetylglucosamine enolpyruvate + NADPH + H+ in the cytosol. UDP-N-acetylmuramate:NADP+ oxidoreductase (EC 1.1.1.158, 1.3.1.98), encoded by hia:H733_0163.
- UDP-MurNAc + NAD ⇌ NADH + H+ + UDP-N-acetylglucosamine enolpyruvate in the cytosol. UDP-N-acetylmuramate:NADP+ oxidoreductase (EC 1.1.1.158, 1.3.1.98), encoded by hia:H733_0163.
- N-Acetylmuramate + Protein N-pros-phosphohistidine ⇌ 2-acetamido-3-O-[(1R)-1-carboxylatoethyl]-2-deoxy-6-O-phosphonato-beta-D-glucopyranose + Protein histidine in the cytosol. Protein-N(pai)-phosphohistidine:sugar N(pai)-phosphotransferase (EC 2.7.1.69), encoded by hia:H733_0770.
- 5-acetamido-3,5-dideoxy-D-glycero-beta-D-galacto-non-2-ulopyranosonate + CTP → CMP-N-acetylneuraminate + PPi + H+ in the cytosol. CTP:N-acetylneuraminate cytidylyltransferase (EC 2.7.7.43), encoded by hia:H733_0891.
- NeuNGc + CTP → CMP-NeuNGc + PPi + H+ in the cytosol. Ctp:N-Glycoloylneuraminate Cytidylyltransferase (EC 2.7.7.43), encoded by hia:H733_0891.

Genes: pfl:PFL_5093, hin:HI0144, hit:NTHI0228, aaxa:NCTC10138_00181, hia:H733_1478, gdj:Gdia_1396, hia:H733_0686, hiq:CGSHiGG_06470, hia:H733_0025, hia:H733_0163, hia:H733_0770, hia:H733_0891, hiz:R2866_1319, mpli:E1742_16830, hiz:R2866_0407, hia:H733_0976, hie:R2846_0492, hia:H733_0024

Subsystem: Amino sugar and nucleotide sugar metabolism